Cardiolipin Biosynthesis CL(22:6(4Z,7Z,10Z,13Z,16Z,19Z)/18:1(9Z)/22:5(7Z,10Z,13Z,16Z,19Z)/20:5(5Z,8Z,11Z,14Z,17Z)) (SMP0241773)

Organism: Homo sapiens
Category: Metabolite Pathway / Metabolic

Reactions among these elements
1. Dihydroxyacetone phosphate + NADH => Glycerol 3-phosphate + NAD; catalyst: Glycerol-3-phosphate dehydrogenase [NAD(+)], cytoplasmic (GPD1)
2. Docosahexaenoyl-CoA + Glycerol 3-phosphate => Coenzyme A + LysoPA(22:6(4Z,7Z,10Z,13Z,16Z,19Z)/0:0); catalyst: Glycerol-3-phosphate acyltransferase (GPAM)
3. LysoPA(22:6(4Z,7Z,10Z,13Z,16Z,19Z)/0:0) + Oleoyl-CoA => PA(22:6(4Z,7Z,10Z,13Z,16Z,19Z)/18:1(9Z)) + Coenzyme A; catalyst: 1-Acyl-sn-glycerol-3-phosphate acyltransferase epsilon (AGPAT5)
4. Cytidine triphosphate + PA(22:6(4Z,7Z,10Z,13Z,16Z,19Z)/18:1(9Z)) => Pyrophosphate + CDP-DG(22:6(4Z,7Z,10Z,13Z,16Z,19Z)/18:1(9Z)); catalyst: Phosphatidate cytidylyltransferase 2 (CDS2)
5. CDP-DG(22:6(4Z,7Z,10Z,13Z,16Z,19Z)/18:1(9Z)) + Glycerol 3-phosphate => PGP(22:6(4Z,7Z,10Z,13Z,16Z,19Z)/18:1(9Z)) + Cytidine monophosphate; catalyst: CDP-diacylglycerol--glycerol-3-phosphate 3-phosphatidyltransferase, mitochondrial (PGS1)

Proteins
Glycerol-3-phosphate dehydrogenase [NAD(+)], cytoplasmic (GPD1, P21695); 1-Acyl-sn-glycerol-3-phosphate acyltransferase epsilon (AGPAT5, Q9NUQ2); Phosphatidate cytidylyltransferase 2 (CDS2, O95674); CDP-diacylglycerol--glycerol-3-phosphate 3-phosphatidyltransferase, mitochondrial (PGS1, Q32NB8); Phosphatidylglycerophosphatase and protein-tyrosine phosphatase 1 (PTPMT1, Q8WUK0); Cardiolipin synthase (CRLS1, Q9UJA2); Glycerol-3-phosphate acyltransferase

Genes in the diagram
GPAM

Metabolites
CDP-DG(22:6(4Z,7Z,10Z,13Z,16Z,19Z)/18:1(9Z)); Coenzyme A; Cytidine monophosphate; Cytidine triphosphate; Dihydroxyacetone phosphate; Docosahexaenoyl-CoA; Glycerol 3-phosphate; Hydrogen Ion; LysoPA(22:6(4Z,7Z,10Z,13Z,16Z,19Z)/0:0); NAD; NADH; Oleoyl-CoA; PA(22:6(4Z,7Z,10Z,13Z,16Z,19Z)/18:1(9Z)); PG(16:0/16:0); PGP(22:6(4Z,7Z,10Z,13Z,16Z,19Z)/18:1(9Z)); Phosphate; Pyrophosphate; Water

Summary
Cardiolipin (CL) is an important component of the inner mitochondrial membrane where it constitutes about 20% of the total lipid composition. It is essential for the optimal function of numerous enzymes that are involved in mitochondrial energy metabolism (Wikipedia). Cardiolipin biosynthesis occurs mainly in the mitochondria, but there also exists an alternative synthesis route for CDP-diacylglycerol that takes place in the endoplasmic reticulum. This second route may supplement this pathway. All membrane-localized enzymes are coloured dark green in the image. First, dihydroxyacetone phosphate (or glycerone phosphate) from glycolysis is used by the cytosolic enzyme glycerol-3-phosphate dehydrogenase [NAD(+)] to synthesize sn-glycerol 3-phosphate. Second, the mitochondrial outer membrane enzyme glycerol-3-phosphate acyltransferase esterifies an acyl-group to the sn-1 position of sn-glycerol 3-phosphate to form 1-acyl-sn-glycerol 3-phosphate (lysophosphatidic acid or LPA). Third, the enzyme 1-acyl-sn-glycerol-3-phosphate acyltransferase converts LPA into phosphatidic acid (PA or 1,2-diacyl-sn-glycerol 3-phosphate) by esterifying an acyl-group to the sn-2 position of the glycerol backbone. PA is then transferred to the inner mitochondrial membrane to continue cardiolipin synthesis. Fourth, magnesium-dependent phosphatidate cytidylyltransferase catalyzes the conversion of PA into CDP-diacylglycerol. Fifth, CDP-diacylglycerol--glycerol-3-phosphate 3-phosphatidyltransferase synthesizes phosphatidylglycerophosphate (PGP). Sixth, phosphatidylglycerophosphatase and protein-tyrosine phosphatase dephosphorylates PGP to form phosphatidylglycerol (PG). Last, cardiolipin synthase catalyzes the synthesis of cardiolipin by transferring a phosphatidyl group from a second CDP-diacylglycerol to PG. It requires a divalent metal cation cofactor.

References
PMID 16678169, PMID 21173190, PMID 22409430, PMID 16460752, PMID 24549054, PMID 7772607, PMID 14702039, PMID 17974005